Cardiolipin Biosynthesis CL(11:0/i-12:0/i-18:0/a-25:0) (SMP0187087)

Organism: Homo sapiens
Category: Metabolite Pathway / Metabolic

Summary:
Cardiolipin (CL) is an important component of the inner mitochondrial membrane where it constitutes about 20% of the total lipid composition. It is essential for the optimal function of numerous enzymes that are involved in mitochondrial energy metabolism (Wikipedia). Cardiolipin biosynthesis occurs mainly in the mitochondria, but there also exists an alternative synthesis route for CDP-diacylglycerol that takes place in the endoplasmic reticulum. This second route may supplement this pathway. All membrane-localized enzymes are coloured dark green in the image. First, dihydroxyacetone phosphate (or glycerone phosphate) from glycolysis is used by the cytosolic enzyme glycerol-3-phosphate dehydrogenase [NAD(+)] to synthesize sn-glycerol 3-phosphate. Second, the mitochondrial outer membrane enzyme glycerol-3-phosphate acyltransferase esterifies an acyl-group to the sn-1 position of sn-glycerol 3-phosphate to form 1-acyl-sn-glycerol 3-phosphate (lysophosphatidic acid or LPA). Third, the enzyme 1-acyl-sn-glycerol-3-phosphate acyltransferase converts LPA into phosphatidic acid (PA or 1,2-diacyl-sn-glycerol 3-phosphate) by esterifying an acyl-group to the sn-2 position of the glycerol backbone. PA is then transferred to the inner mitochondrial membrane to continue cardiolipin synthesis. Fourth, magnesium-dependent phosphatidate cytidylyltransferase catalyzes the conversion of PA into CDP-diacylglycerol. Fifth, CDP-diacylglycerol--glycerol-3-phosphate 3-phosphatidyltransferase synthesizes phosphatidylglycerophosphate (PGP). Sixth, phosphatidylglycerophosphatase and protein-tyrosine phosphatase dephosphorylates PGP to form phosphatidylglycerol (PG). Last, cardiolipin synthase catalyzes the synthesis of cardiolipin by transferring a phosphatidyl group from a second CDP-diacylglycerol to PG. It requires a divalent metal cation cofactor.

Proteins:
Glycerol-3-phosphate dehydrogenase [NAD(+)], cytoplasmic (GPD1, P21695); 1-Acyl-sn-glycerol-3-phosphate acyltransferase epsilon (AGPAT5, Q9NUQ2); Phosphatidate cytidylyltransferase 2 (CDS2, O95674); CDP-diacylglycerol--glycerol-3-phosphate 3-phosphatidyltransferase, mitochondrial (PGS1, Q32NB8); Phosphatidylglycerophosphatase and protein-tyrosine phosphatase 1 (PTPMT1, Q8WUK0); Cardiolipin synthase (CRLS1, Q9UJA2); Glycerol-3-phosphate acyltransferase

Genes in the diagram:
GPAM

Metabolites:
CDP-DG(i-18:0/a-25:0); Coenzyme A; Cytidine monophosphate; Cytidine triphosphate; Dihydroxyacetone phosphate; Glycerol 3-phosphate; Hydrogen Ion; Isododecanoyl-CoA; NAD; NADH; PG(16:0/16:0); Phosphate; Pyrophosphate; Undecanoyl-CoA; Water

Reactions among these elements:
1. Dihydroxyacetone phosphate + NADH => Glycerol 3-phosphate + NAD; catalyst: Glycerol-3-phosphate dehydrogenase [NAD(+)], cytoplasmic (GPD1)

References:
PMID 16678169, PMID 21173190, PMID 22409430, PMID 18238778, PMID 16460752, PMID 24549054, PMID 7772607, PMID 14702039, PMID 17974005